One subsystem of AGORA 1.03 Clostridium paraputrificum AGR2156, a genome-scale metabolic model of Clostridium paraputrificum AGR2156: 15 reactions and 23 genes.

1. acetylornithine transaminase, EC 2.6.1.11
   N(2)-acetyl-L-ornithine + 2-Oxoglutarate <=> 2-acetamido-5-oxopentanoate + L-glutamate(1-)  (cytosol)
   Genes: g.208693.CDS.3272

2. glutamate 5-kinase, EC 2.7.2.11
   ATP + L-glutamate(1-) => ADP + L-Glutamate 5-phosphate  (cytosol)
   Genes: g.208693.CDS.2703

3. Glutamate-5-semialdehyde dehydrogenase, reversible
   L-Glutamate 5-phosphate + proton + Nicotinamide adenine dinucleotide phosphate - reduced <=> L-Glutamate 5-semialdehyde + Nicotinamide adenine dinucleotide phosphate + hydrogenphosphate  (cytosol)
   Genes: g.208693.CDS.2322

4. ornithine transacetylase, EC 2.3.1.35
   N(2)-acetyl-L-ornithine + L-glutamate(1-) <=> N-acetyl-L-glutamate(2-) + Ornithine  (cytosol)
   Genes: g.208693.CDS.3151

5. acetylglutamate kinase, EC 2.7.2.8
   N-acetyl-L-glutamate(2-) + ATP => N-acetyl-L-gamma-glutamyl phosphate(3-) + ADP  (cytosol)
   Genes: g.208693.CDS.3301 or g.208693.CDS.3301

6. Adenosylmethionine decarboxylase
   S-Adenosyl-L-methionine + proton <=> S-Adenosylmethioninamine + carbon dioxide  (cytosol)
   Genes: g.208693.CDS.1631

7. arginine decarboxylase, EC 4.1.1.19
   L-argininium(1+) + proton => agmatinium(2+) + carbon dioxide  (cytosol)
   Genes: g.208693.CDS.1638 or g.208693.CDS.866

8. L-Erythro-4-Hydroxyglutamate:2-Oxoglutarate Aminotransferase, EC 2.6.1.23
   2-Oxoglutarate + erythro-4-hydroxy-L-glutamate(1-) => 4-hydroxy-2-oxoglutarate(2-) + L-glutamate(1-)  (cytosol)
   Genes: g.208693.CDS.2909 or g.208693.CDS.108 or g.208693.CDS.571 or g.208693.CDS.200 or g.208693.CDS.273 or g.208693.CDS.1469 or g.208693.CDS.2599 or g.208693.CDS.1267 or g.208693.CDS.489

9. gamma-glutamyl-gamma aminobutyric acid dehydrogenase, EC 1.2.1.-
   gamma-glutamyl-gamma-butyraldehyde + Water + Nicotinamide adenine dinucleotide phosphate <=> gamma-glutamyl-gamma aminobutyric acid + 2 proton + Nicotinamide adenine dinucleotide phosphate - reduced  (cytosol)
   Genes: g.208693.CDS.1067

10. Gamma-glutamyl-gamma aminobutyric acid dehydrogenase, NAD
   gamma-glutamyl-gamma-butyraldehyde + Water + Nicotinamide adenine dinucleotide <=> gamma-glutamyl-gamma aminobutyric acid + 2 proton + Nicotinamide adenine dinucleotide - reduced  (cytosol)
   Genes: g.208693.CDS.1067

11. Glutathionylspermidine amidase, EC 3.5.1.-, 3.5.1.78
   Glutathionylspermidine + Water => Reduced glutathione + Spermidine  (cytosol)
   Genes: g.208693.CDS.1042

12. methylthioadenosine nucleosidase, EC 3.2.2.16, 3.2.2.9
   5-Methylthioadenosine + Water => 5-Methylthio-D-ribose + Adenine  (cytosol)
   Genes: (g.208693.CDS.3285 or g.208693.CDS.1022) and (g.208693.CDS.3285 or g.208693.CDS.1022)

13. L-ProlineNADP+ 5-oxidoreductase
   Nicotinamide adenine dinucleotide phosphate + L-proline <=> 1-Pyrroline-5-carboxylate + 2 proton + Nicotinamide adenine dinucleotide phosphate - reduced  (cytosol)
   Genes: g.208693.CDS.3057

14. L-ProlineNAD+ 5-Oxidoreductase, EC 1.5.1.2, 1.5.99.8
   Nicotinamide adenine dinucleotide + L-proline => 1-Pyrroline-5-carboxylate + 2 proton + Nicotinamide adenine dinucleotide - reduced  (cytosol)
   Genes: g.208693.CDS.3057

15. Proline dehydrogenase (trans-4-Hydroxy-L-proline)
   trans-4-hydroxy-L-proline + Flavin adenine dinucleotide oxidized <=> L-1-Pyrroline-3-hydroxy-5-carboxylate + Flavin adenine dinucleotide reduced + proton  (cytosol)
   Genes: g.208693.CDS.309

Genes: g.208693.CDS.3301, g.208693.CDS.3272, g.208693.CDS.1631, g.208693.CDS.1638, g.208693.CDS.866, g.208693.CDS.2909, g.208693.CDS.108, g.208693.CDS.571, g.208693.CDS.200, g.208693.CDS.273, g.208693.CDS.1469, g.208693.CDS.2599, g.208693.CDS.1267, g.208693.CDS.489, g.208693.CDS.2322, g.208693.CDS.1067, g.208693.CDS.2703, g.208693.CDS.1042, g.208693.CDS.3285, g.208693.CDS.1022, g.208693.CDS.3151, g.208693.CDS.3057, g.208693.CDS.309

Subsystem: Arginine and proline metabolism